Organism: Escherichia coli DORA_B_14
Category: Metabolite Pathway / Metabolic

Description:
Phospholipids are membrane components in E. coli. The major phospholipids of E. coli are phosphatidylethanolamine, phosphatidylglycerol, and cardiolipin. All phospholipids contain sn-glycerol-3-phosphate esterified with fatty acids at the sn-1 and sn-2 positions. The reaction starts from a glycerone phosphate (dihydroxyacetone phosphate) produced in glycolysis. The glycerone phosphate is transformed into an sn-glycerol 3-phosphate (glycerol 3 phosphate) by NADPH-driven glycerol-3-phosphate dehydrogenase. sn-Glycerol 3-phosphate is transformed to a 1-acyl-sn-glycerol 3-phosphate (lysophosphatidic acid). This can be achieved by an sn-glycerol-3-phosphate acyltransferase that interacts either with a long-chain acyl-CoA or with an acyl-[acp]. The 1-acyl-sn-glycerol 3-phosphate is transformed into a 1,2-diacyl-sn-glycerol 3-phosphate (phosphatidic acid) through a 1-acylglycerol-3-phosphate O-acyltransferase. This compound is then converted into a CPD-diacylglycerol through a CTP phosphatidate cytididyltransferase. CPD-diacylglycerol can be transformed either into an L-1-phosphatidylserine or an L-1-phosphatidylglycerol-phosphate through a phosphatidylserine synthase or a phosphatidylglycerophosphate synthase, respectively. The L-1-phosphatidylserine transforms into L-1-phosphatidylethanolamine through a phosphatidylserine decarboxylase. On the other hand, L-1-phosphatidylglycerol-phosphate gets transformed into an L-1-phosphatidyl-glycerol through a phosphatidylglycerophosphatase. These 2 products combine to produce a cardiolipin and an ethanolamine. The L-1 phosphatidyl-glycerol can also interact with cardiolipin synthase resulting in a glycerol and a cardiolipin.

References:
PMID 8041620, PMID 9278503, PMID 16738553, PMID 10074094, PMID 6251087, PMID 6997313, PMID 1557036, PMID 2995358, PMID 2002065, PMID 9205837, PMID 3042771, PMID 7610040, PMID 3003065, PMID 8195097, PMID 9097040, PMID 2846511, PMID 8940025

Pathway: Cardiolipin Biosynthesis CL(19:0/17:0/19:0/17:0) (SMP0671522)